AGORA 1.03 Succinatimonas hippei YIT 12066: Lipopolysaccharide biosynthesis
Organism: Succinatimonas hippei YIT 12066
19 reactions and 19 genes.

- D-Arabinose 5-phosphate + H2O + Phosphoenolpyruvate ⇌ 3-Deoxy-D-manno-octulosonate 8-phosphate + phosphate in the cytosol. 3-deoxy-D-manno-octulosonic-acid 8-phosphate synthease, reversible, encoded by 762983.3.peg.1141.
- H2O + 3-Deoxy-D-manno-octulosonate 8-phosphate → 3-Deoxy-D-manno-2-octulosonate + phosphate in the cytosol. 3-deoxy-manno-octulosonate-8-phosphatase (EC 3.1.3.45), encoded by 762983.3.peg.1517.
- CTP + 3-Deoxy-D-manno-2-octulosonate → CMP-3-deoxy-D-manno-octulosonate + Diphosphate in the cytosol. 3-deoxy-manno-octulosonate cytidylyltransferase (EC 2.7.7.38), encoded by 762983.3.peg.1742.
- CMP-3-deoxy-D-manno-octulosonate + KDO-lipid IV(A) ⇌ CMP + H+ + KDO(2)-lipid IV(A) in the cytosol. 3-deoxy-D-manno-octulosonic acid transferase, encoded by 762983.3.peg.1025.
- Dodecanoyl-ACP (n-C12:0ACP) + KDO(2)-lipid IV(A) → acyl carrier protein + KDO(2)-lipid IV(A) with laurate in the cytosol. Endotoxin Synthesis (lauroyl transferase) (EC 2.3.1.241), encoded by 762983.3.peg.205.
- KDO(2)-lipid IV(A) with laurate + Myristoyl-ACP (n-C14:0ACP) → acyl carrier protein + KDO(2)-lipid (A) in the cytosol. Endotoxin Synthesis (myristoyl transferase) (EC 2.3.1.243), encoded by 762983.3.peg.1146.
- CMP-3-deoxy-D-manno-octulosonate + 2,3,23-Tetrakis(beta-hydroxymyristoyl)-D-glucosaminyl-1,6-beta-D-glucosamine 1,4-bisphosphate → CMP + H+ + KDO-lipid IV(A) in the cytosol. 3-deoxy-D-manno-octulosonic acid transferase (EC 2.4.99.12), encoded by 762983.3.peg.1025.
- Sedoheptulose 7-phosphate ⇌ D-Glycero-D-manno-heptose 7-phosphate in the cytosol. sedoheptulose 7-phosphate isomerase (reversible), encoded by 762983.3.peg.983.
- ATP + D-Glycero-D-manno-heptose 7-phosphate → ADP + D-Glycero-D-manno-heptose 1,7-bisphosphate + H+ in the cytosol. D-glycero-D-manno-heptose 7-phosphate kinase, encoded by 762983.3.peg.1291.
- D-Glycero-D-manno-heptose 1,7-bisphosphate + H2O → D-Glycero-D-manno-heptose 1-phosphate + phosphate in the cytosol. D-glycero-D-manno-heptose 1,7-bisphosphate phosphatase, encoded by 762983.3.peg.1414.
- ATP + D-Glycero-D-manno-heptose 1-phosphate + H+ → ADP-D-glycero-D-manno-heptose + Diphosphate in the cytosol. D-glycero-D-manno-hepose 1-phosphate adenyltransferase (EC 2.7.7.70), encoded by 762983.3.peg.1291.
- ADP-D-glycero-D-manno-heptose → ADP-L-glycero-D-manno-heptose in the cytosol. ADP-D-glycero-D-manno-heptose epimerase (EC 5.1.3.20), encoded by 762983.3.peg.1023.
- ADP-L-glycero-D-manno-heptose + heptosyl-kdo2-lipidA → ADP + H+ + heptosyl-heptosyl-kdo2-lipidA in the cytosol. heptosyltransferase II (LPS core synthesis) (EC 2), encoded by 762983.3.peg.1024 or 762983.3.peg.1032.
- dTDP-4-dehydro-6-deoxy-L-mannose(2-) + H+ + NADPH ⇌ dTDP-L-rhamnose + NADP+ in the cytosol. dTDP-4-dehydrorhamnose reductase, reversible, encoded by 762983.3.peg.1729.
- H2O + UDP-3-O-(3-hydroxytetradecanoyl)-N-acetylglucosamine → acetate + UDP-3-O-(3-hydroxytetradecanoyl)-D-glucosamine in the cytosol. UDP-3-O-acetylglucosamine deacetylase (EC 3.5.1.108), encoded by 762983.3.peg.1427.
- (R)-3-Hydroxytetradecanoyl-[acyl-carrier protein] + UDP-3-O-(3-hydroxytetradecanoyl)-D-glucosamine → acyl carrier protein + H+ + UDP-2,3-bis(3-hydroxytetradecanoyl)glucosamine in the cytosol. UDP-3-O-(3-hydroxymyristoyl)glucosamine acyltransferase (EC 2.3.1.191), encoded by 762983.3.peg.818.
- 2,3-Bis(3-hydroxytetradecanoyl)-beta-D-glucosaminyl 1-phosphate + UDP-2,3-bis(3-hydroxytetradecanoyl)glucosamine → H+ + Lipid A Disaccharide + UDP in the cytosol. Lipid A disaccaride synthase (EC 2.4.1.182), encoded by 762983.3.peg.822 or 762983.3.peg.884.
- ATP + Lipid A Disaccharide → ADP + H+ + 2,3,23-Tetrakis(beta-hydroxymyristoyl)-D-glucosaminyl-1,6-beta-D-glucosamine 1,4-bisphosphate in the cytosol. Tetraacyldisaccharide 4kinase (EC 2.7.1.130), encoded by 762983.3.peg.1743.
- H2O + UDP-2,3-bis(3-hydroxytetradecanoyl)glucosamine → 2 H+ + 2,3-Bis(3-hydroxytetradecanoyl)-beta-D-glucosaminyl 1-phosphate + UMP in the cytosol. UDP-sugar hydrolase (EC 3.6.1.54), encoded by 762983.3.peg.2034.